De Novo Triacylglycerol Biosynthesis TG(8:0/a-17:0/i-20:0) (SMP0102946, PW103986)

Organism: Mus musculus
Category: Metabolic
Propagated by homology from PW038358

Summary:
A triglyceride (TG, triacylglycerol, TAG, or triacylglyceride) is an ester derived from glycerol and three fatty acids. Triglycerides are the main constituents of body fat in humans and other animals, as well as vegetable fat. They are also present in the blood to enable the bidirectional transference of adipose fat and blood glucose from the liver, and are a major component of human skin oils (Wikipedia). De novo biosynthesis of triglycerides is also known as the phosphatidic acid pathway, and it is mainly associated with the liver and adipose tissue. All membrane-localized enzymes are coloured dark green in the image. First, dihydroxyacetone phosphate (or glycerone phosphate) from glycolysis is used by the cytosolic enzyme glycerol-3-phosphate dehydrogenase [NAD(+)] to synthesize sn-glycerol 3-phosphate. Second, the mitochondrial outer membrane enzyme glycerol-3-phosphate acyltransferase esterifies an acyl-group to the sn-1 position of sn-glycerol 3-phosphate to form 1-acyl-sn-glycerol 3-phosphate (lysophosphatidic acid or LPA). The next three steps are localized to the endoplasmic reticulum membrane. The enzyme 1-acyl-sn-glycerol-3-phosphate acyltransferase converts LPA into phosphatidic acid (1,2-diacyl-sn-glycerol 3-phosphate) by esterifying an acyl-group to the sn-2 position of the glycerol backbone. Next, magnesium-dependent phosphatidate phosphatase catalyzes the conversion of phosphatidic acid into diacylglycerol. Last, the enzyme diacylglycerol O-acyltransferase synthesizes triacylglycerol from diacylglycerol and a fatty acyl-CoA.

Reactions and transport:
1. NADH + Dihydroxyacetone phosphate + Hydrogen Ion => NAD + Glycerol 3-phosphate; enzyme: Glycerol-3-phosphate dehydrogenase [NAD(+)], cytoplasmic (Gpd1)
2. Octanoyl-CoA + Glycerol 3-phosphate => Coenzyme A + LPA(8:0/0:0); enzyme: Glycerol-3-phosphate acyltransferase 1, mitochondrial (Gpam)
3. Transport: LPA(8:0/0:0) [Mitochondrial Outer Membrane] => LPA(8:0/0:0) [Endoplasmic Reticulum Membrane]
4. LPA(8:0/0:0) + Anteisoheptadecanoyl-CoA => Coenzyme A + PA(8:0/a-17:0); enzyme: 1-acyl-sn-glycerol-3-phosphate acyltransferase beta (Agpat2)
5. PA(8:0/a-17:0) + Water => DG(8:0/a-17:0/0:0) + Phosphate; enzyme: Phosphatidate phosphatase LPIN1 (Lpin1)
6. DG(8:0/a-17:0/0:0) + Isoeicosanoyl-CoA => Coenzyme A + TG(8:0/a-17:0/i-20:0); enzyme: Diacylglycerol O-acyltransferase 1 (Dgat1)

Linked pathways:
Glycolysis via Dihydroxyacetone phosphate

Proteins:
Diacylglycerol O-acyltransferase 1 (Dgat1, Q9Z2A7); Glycerol-3-phosphate acyltransferase 1, mitochondrial (Gpam, Q61586); Phosphatidate phosphatase LPIN1 (Lpin1, Q91ZP3); 1-acyl-sn-glycerol-3-phosphate acyltransferase beta (Agpat2, Q8K3K7); Glycerol-3-phosphate dehydrogenase [NAD(+)], cytoplasmic (Gpd1, P13707)

Metabolites:
Anteisoheptadecanoyl-CoA; Coenzyme A; DG(8:0/a-17:0/0:0); Dihydroxyacetone phosphate; Glycerol 3-phosphate; Hydrogen Ion; Isoeicosanoyl-CoA; LPA(8:0/0:0); NAD; NADH; Octanoyl-CoA; PA(8:0/a-17:0); Phosphate; TG(8:0/a-17:0/i-20:0); Water

References:
PMID 8944226